seed:Mannose Metabolism/Mannose to GDP mannose in Escherichia coli K-12
Subsystem of Escherichia coli str. K-12 substr. MG1655 (brsynth/rpExtractSink), a genome-scale metabolic model of Escherichia coli K-12. It holds 4 reactions and 3 genes.
The model file names no subsystems; reactions are grouped by the subsystem or pathway that their identifiers have in BiGG, VMH, KEGG or MetaCyc, so a group may be only a fragment of its pathway.

- D-fructose 6-phosphate ⇌ aldehydo-D-mannose 6-phosphate in the cytoplasm. R8C4C5B3C (EC 5.3.1.8, 5.3.1.9), encoded by MANA_ECOLI. KEGG R00772; MetaNetX MNXR138575.
- aldehydo-D-mannose 6-phosphate ⇌ D-mannose 1-phosphate in the cytoplasm. R7BC8D602 (EC 5.4.2.2, 5.4.2.8), encoded by MANB_ECOLI. KEGG R01818; MetaNetX MNXR138640.
- H(+) + GDP + D-mannose 1-phosphate → GDP-alpha-D-mannose + phosphate in the cytoplasm. R1158A76F (EC 2.7.7.22, 2.7.7.69), encoded by MANC_ECOLI. KEGG R00883; MetaNetX MNXR138573.
- D-mannose + ATP → H(+) + aldehydo-D-mannose 6-phosphate + ADP in the cytoplasm. RF21A99CA (EC 2.7.1.1, 2.7.1.2, 2.7.1.4, 2.7.1.55, 2.7.1.60, 2.7.1.7), no gene assigned. KEGG R01326; MetaNetX MNXR138046.

Genes: MANC_ECOLI, MANB_ECOLI, MANA_ECOLI